One subsystem of Lactobacillus plantarum strain Lp1612 (Tjmoutinho/Lactobacillus), a genome-scale metabolic model of Lactiplantibacillus plantarum: 3 reactions and 2 genes.
The model file names no subsystems; reactions are grouped by the subsystem or pathway that their identifiers have in BiGG, VMH, KEGG or MetaCyc, so a group may be only a fragment of its pathway.

reaction | equation | compartment | EC | gene rule | PMID
rxn03366 | H2O + NADP + 5-(2'-Formylethyl)-4,6-dihydroxypicolinate <-> NADPH + 2 H+ + 5-(2'-Carboxyethyl)-4,6-dihydroxypicolinate | cytosol | 1.2.1.- | 1590_._181_._peg_._2172 | -
rxn03365 | H2O + NAD + 5-(2'-Formylethyl)-4,6-dihydroxypicolinate <-> NADH + 2 H+ + 5-(2'-Carboxyethyl)-4,6-dihydroxypicolinate | cytosol | 1.2.1.- | 1590_._181_._peg_._2172 | -
Indole-3-acetamide amidohydrolase | H2O + Indole-3-acetamide -> NH3 + Indoleacetate | cytosol | 3.5.1.4 | 1590_._181_._peg_._92 | -

Genes: 1590_._181_._peg_._2172, 1590_._181_._peg_._92

Subsystem: Tryptophan metabolism